A KEGG organism pathway
Organism: Pseudoalteromonas carrageenovora (Prokaryotes > Bacteria > other Gammaproteobacteria > Pseudoalteromonas) (part 1 of 3)
Projected from a reference pathway through KEGG orthologs, so not all of it need apply to this organism.

Reaction sequence 1:
1) Pyruvate <=> (S)-2-Acetolactate. (S)-2-Acetolactate + CO2 <=> 2 Pyruvate (R00226, EC 2.2.1.6). Catalysed by acetolactate synthase I/II/III large subunit: PC2016_0289, PC2016_3280; acetolactate synthase I/III small subunit: PC2016_3281; acetolactate synthase II small subunit: PC2016_0290.
2) (S)-2-Acetolactate <=> 3-Hydroxy-3-methyl-2-oxobutanoic acid (R05071, EC 1.1.1.86). Catalysed by ketol-acid reductoisomerase: PC2016_2234.
3) 3-Hydroxy-3-methyl-2-oxobutanoic acid <=> (R)-2,3-Dihydroxy-3-methylbutanoate. (R)-2,3-Dihydroxy-3-methylbutanoate + NADP+ <=> 3-Hydroxy-3-methyl-2-oxobutanoic acid + NADPH + H+ (R04440, EC 1.1.1.86). Catalysed by ketol-acid reductoisomerase: PC2016_2234.
  Alternative to steps 2-3: (S)-2-Acetolactate => (R)-2,3-Dihydroxy-3-methylbutanoate. (R)-2,3-Dihydroxy-3-methylbutanoate + NADP+ <=> (S)-2-Acetolactate + NADPH + H+ (R04439, EC 1.1.1.86). Catalysed by ketol-acid reductoisomerase: PC2016_2234.
4) (R)-2,3-Dihydroxy-3-methylbutanoate <=> 3-Methyl-2-oxobutanoic acid. (R)-2,3-Dihydroxy-3-methylbutanoate <=> 3-Methyl-2-oxobutanoic acid + H2O (R04441, EC 4.2.1.9). Catalysed by dihydroxy-acid dehydratase: PC2016_0291.
5) 3-Methyl-2-oxobutanoic acid <=> L-Valine. L-Valine + 2-Oxoglutarate <=> 3-Methyl-2-oxobutanoic acid + L-Glutamate (R01214, EC 2.6.1.42). Catalysed by branched-chain amino acid aminotransferase: PC2016_1314.
6) New starting compound: 2-Oxobutanoate <=> (S)-2-Aceto-2-hydroxybutanoate. Pyruvate + 2-Oxobutanoate <=> (S)-2-Aceto-2-hydroxybutanoate + CO2 (R08648, EC 2.2.1.6). Catalysed by acetolactate synthase I/II/III large subunit: PC2016_0289, PC2016_3280; acetolactate synthase I/III small subunit: PC2016_3281; acetolactate synthase II small subunit: PC2016_0290.
7) (S)-2-Aceto-2-hydroxybutanoate <=> (R)-3-Hydroxy-3-methyl-2-oxopentanoate (R05069, EC 1.1.1.86). Catalysed by ketol-acid reductoisomerase: PC2016_2234.
8) (R)-3-Hydroxy-3-methyl-2-oxopentanoate <=> (R)-2,3-Dihydroxy-3-methylpentanoate. (R)-2,3-Dihydroxy-3-methylpentanoate + NADP+ <=> (R)-3-Hydroxy-3-methyl-2-oxopentanoate + NADPH + H+ (R05068, EC 1.1.1.86). Catalysed by ketol-acid reductoisomerase: PC2016_2234.
9) (R)-2,3-Dihydroxy-3-methylpentanoate <=> (S)-3-Methyl-2-oxopentanoic acid. (R)-2,3-Dihydroxy-3-methylpentanoate <=> (S)-3-Methyl-2-oxopentanoic acid + H2O (R05070, EC 4.2.1.9). Catalysed by dihydroxy-acid dehydratase: PC2016_0291.
10) (S)-3-Methyl-2-oxopentanoic acid <=> L-Isoleucine. L-Isoleucine + 2-Oxoglutarate <=> (S)-3-Methyl-2-oxopentanoic acid + L-Glutamate (R02199, EC 2.6.1.42). Catalysed by branched-chain amino acid aminotransferase: PC2016_1314.

Reaction sequence 2:
1) 5-Phospho-alpha-D-ribose 1-diphosphate <=> 1-(5-Phospho-D-ribosyl)-ATP. 1-(5-Phospho-D-ribosyl)-ATP + Diphosphate <=> ATP + 5-Phospho-alpha-D-ribose 1-diphosphate (R01071, EC 2.4.2.17). Catalysed by ATP phosphoribosyltransferase: PC2016_3249.
2) 1-(5-Phospho-D-ribosyl)-ATP <=> Phosphoribosyl-AMP. 1-(5-Phospho-D-ribosyl)-ATP + H2O <=> Phosphoribosyl-AMP + Diphosphate (R04035, EC 3.6.1.31). Catalysed by phosphoribosyl-AMP cyclohydrolase / phosphoribosyl-ATP pyrophosphohydrolase: PC2016_3256.
3) Phosphoribosyl-AMP <=> 5-(5-Phospho-D-ribosylaminoformimino)-1-(5-phosphoribosyl)-imidazole-4-carboxamide. Phosphoribosyl-AMP + H2O <=> 5-(5-Phospho-D-ribosylaminoformimino)-1-(5-phosphoribosyl)-imidazole-4-carboxamide (R04037, EC 3.5.4.19). Catalysed by phosphoribosyl-AMP cyclohydrolase / phosphoribosyl-ATP pyrophosphohydrolase: PC2016_3256.
4) 5-(5-Phospho-D-ribosylaminoformimino)-1-(5-phosphoribosyl)-imidazole-4-carboxamide <=> N-(5'-Phospho-D-1'-ribulosylformimino)-5-amino-1-(5''-phospho-D-ribosyl)-4-imidazolecarboxamide (R04640, EC 5.3.1.16). Catalysed by phosphoribosylformimino-5-aminoimidazole carboxamide ribotide isomerase: PC2016_3254.
5) N-(5'-Phospho-D-1'-ribulosylformimino)-5-amino-1-(5''-phospho-D-ribosyl)-4-imidazolecarboxamide <=> D-erythro-1-(Imidazol-4-yl)glycerol 3-phosphate. N-(5'-Phospho-D-1'-ribulosylformimino)-5-amino-1-(5''-phospho-D-ribosyl)-4-imidazolecarboxamide + L-Glutamine <=> D-erythro-1-(Imidazol-4-yl)glycerol 3-phosphate + 1-(5'-Phosphoribosyl)-5-amino-4-imidazolecarboxamide + L-Glutamate (R04558, EC 4.3.2.10). Catalysed by imidazole glycerol-phosphate synthase subunit HisF: PC2016_3255; imidazole glycerol-phosphate synthase subunit HisH: PC2016_3253.
6) D-erythro-1-(Imidazol-4-yl)glycerol 3-phosphate <=> 3-(Imidazol-4-yl)-2-oxopropyl phosphate. D-erythro-1-(Imidazol-4-yl)glycerol 3-phosphate <=> 3-(Imidazol-4-yl)-2-oxopropyl phosphate + H2O (R03457, EC 4.2.1.19). Catalysed by imidazoleglycerol-phosphate dehydratase / histidinol-phosphatase: PC2016_3252.
7) 3-(Imidazol-4-yl)-2-oxopropyl phosphate <=> L-Histidinol phosphate. L-Histidinol phosphate + 2-Oxoglutarate <=> 3-(Imidazol-4-yl)-2-oxopropyl phosphate + L-Glutamate (R03243, EC 2.6.1.9). Catalysed by histidinol-phosphate aminotransferase: PC2016_3251.
8) L-Histidinol phosphate <=> L-Histidinol. L-Histidinol phosphate + H2O <=> L-Histidinol + Orthophosphate (R03013, EC 3.1.3.15). Catalysed by imidazoleglycerol-phosphate dehydratase / histidinol-phosphatase: PC2016_3252.
9) L-Histidinol <=> L-Histidinal. L-Histidinol + NAD+ <=> L-Histidinal + NADH + H+ (R03012, EC 1.1.1.23). Catalysed by histidinol dehydrogenase: PC2016_3250.
10) L-Histidinal <=> L-Histidine. L-Histidinal + H2O + NAD+ <=> L-Histidine + NADH + H+ (R01163, EC 1.1.1.23). Catalysed by histidinol dehydrogenase: PC2016_3250.

Reaction sequence 3:
1) L-Glutamate <=> L-Glutamyl-tRNA(Glu). tRNA(Glu) + L-Glutamate + ATP <=> L-Glutamyl-tRNA(Glu) + Diphosphate + AMP (R05578, EC 6.1.1.17). Catalysed by glutamyl-tRNA synthetase: PC2016_0753.
2) L-Glutamyl-tRNA(Glu) <=> (S)-4-Amino-5-oxopentanoate. L-Glutamyl-tRNA(Glu) + NADPH + H+ <=> (S)-4-Amino-5-oxopentanoate + tRNA(Glu) + NADP+ (R04109, EC 1.2.1.70). Catalysed by glutamyl-tRNA reductase: PC2016_1075.
3) (S)-4-Amino-5-oxopentanoate <=> 5-Aminolevulinate. 5-Aminolevulinate <=> (S)-4-Amino-5-oxopentanoate (R02272, EC 5.4.3.8). Catalysed by glutamate-1-semialdehyde 2,1-aminomutase: PC2016_0845.
4) 5-Aminolevulinate <=> Porphobilinogen. 2 5-Aminolevulinate <=> Porphobilinogen + 2 H2O (R00036, EC 4.2.1.24). Catalysed by porphobilinogen synthase: PC2016_0085.
5) Porphobilinogen <=> Hydroxymethylbilane. 4 Porphobilinogen + H2O <=> Hydroxymethylbilane + 4 Ammonia (R00084, EC 2.5.1.61). Catalysed by hydroxymethylbilane synthase: PC2016_3065.
6) Hydroxymethylbilane <=> Uroporphyrinogen III. Hydroxymethylbilane <=> Uroporphyrinogen III + H2O (R03165, EC 4.2.1.75). Catalysed by uroporphyrinogen III methyltransferase / synthase: PC2016_3064.
7) Uroporphyrinogen III <=> Coproporphyrinogen III. Uroporphyrinogen III <=> Coproporphyrinogen III + 4 CO2 (R03197, EC 4.1.1.37). Catalysed by uroporphyrinogen decarboxylase: PC2016_0126.
8) Coproporphyrinogen III <=> Protoporphyrinogen IX. Coproporphyrinogen III + Oxygen <=> Protoporphyrinogen IX + 2 CO2 + 2 H2O (R03220, EC 1.3.3.3). Catalysed by coproporphyrinogen III oxidase: PC2016_0029. Alternatively: Coproporphyrinogen III + 2 S-Adenosyl-L-methionine <=> Protoporphyrinogen IX + 2 CO2 + 2 L-Methionine + 2 5'-Deoxyadenosine (R06895, EC 1.3.98.3). Catalysed by oxygen-independent coproporphyrinogen III oxidase: PC2016_0309.
9) Protoporphyrinogen IX => Protoporphyrin. Protoporphyrinogen IX + 3 Acceptor <=> Protoporphyrin + 3 Reduced acceptor (R12605, EC 1.3.99.-). Catalysed by protoporphyrinogen IX oxidase: PC2016_0847.
10) Protoporphyrin <=> Heme. Protoporphyrin + Fe2+ <=> Heme + 2 H+ (R00310, EC 4.98.1.1). Catalysed by protoporphyrin/coproporphyrin ferrochelatase: PC2016_3765.

Reaction sequence 4:
1) GTP <=> 2,5-Diamino-6-(5-phospho-D-ribosylamino)pyrimidin-4(3H)-one. GTP + 4 H2O <=> Formate + 2,5-Diamino-6-(5-phospho-D-ribosylamino)pyrimidin-4(3H)-one + 2 Orthophosphate (R00425, EC 3.5.4.25). Catalysed by GTP cyclohydrolase II: PC2016_2648; 3,4-dihydroxy 2-butanone 4-phosphate synthase / GTP cyclohydrolase II: PC2016_2538.
2) 2,5-Diamino-6-(5-phospho-D-ribosylamino)pyrimidin-4(3H)-one <=> 5-Amino-6-(5'-phosphoribosylamino)uracil. 2,5-Diamino-6-(5-phospho-D-ribosylamino)pyrimidin-4(3H)-one + H2O <=> 5-Amino-6-(5'-phosphoribosylamino)uracil + Ammonia (R03459, EC 3.5.4.26). Catalysed by diaminohydroxyphosphoribosylaminopyrimidine deaminase / 5-amino-6-(5-phosphoribosylamino)uracil reductase: PC2016_2540.
3) 5-Amino-6-(5'-phosphoribosylamino)uracil <=> 5-Amino-6-(5'-phospho-D-ribitylamino)uracil. 5-Amino-6-(5'-phospho-D-ribitylamino)uracil + NADP+ <=> 5-Amino-6-(5'-phosphoribosylamino)uracil + NADPH + H+ (R03458, EC 1.1.1.193). Catalysed by diaminohydroxyphosphoribosylaminopyrimidine deaminase / 5-amino-6-(5-phosphoribosylamino)uracil reductase: PC2016_2540.
4) 5-Amino-6-(5'-phospho-D-ribitylamino)uracil <=> 5-Amino-6-(1-D-ribitylamino)uracil. 5-Amino-6-(5'-phospho-D-ribitylamino)uracil + H2O <=> 5-Amino-6-(1-D-ribitylamino)uracil + Orthophosphate (R07280, EC 3.1.3.104). Catalysed by FMN hydrolase / 5-amino-6-(5-phospho-D-ribitylamino)uracil phosphatase: PC2016_3074.
5) New starting compound: D-Ribulose 5-phosphate <=> L-3,4-Dihydroxybutan-2-one 4-phosphate. D-Ribulose 5-phosphate <=> L-3,4-Dihydroxybutan-2-one 4-phosphate + Formate (R07281, EC 4.1.99.12). Catalysed by 3,4-dihydroxy 2-butanone 4-phosphate synthase: PC2016_1252; 3,4-dihydroxy 2-butanone 4-phosphate synthase / GTP cyclohydrolase II: PC2016_2538.
6) 5-Amino-6-(1-D-ribitylamino)uracil + L-3,4-Dihydroxybutan-2-one 4-phosphate <=> 6,7-Dimethyl-8-(D-ribityl)lumazine. 5-Amino-6-(1-D-ribitylamino)uracil + L-3,4-Dihydroxybutan-2-one 4-phosphate <=> 6,7-Dimethyl-8-(D-ribityl)lumazine + 2 H2O + Orthophosphate (R04457, EC 2.5.1.78). Catalysed by 6,7-dimethyl-8-ribityllumazine synthase: PC2016_2537.
7) 6,7-Dimethyl-8-(D-ribityl)lumazine <=> Riboflavin. 2 6,7-Dimethyl-8-(D-ribityl)lumazine <=> Riboflavin + 5-Amino-6-(1-D-ribitylamino)uracil (R00066, EC 2.5.1.9). Catalysed by riboflavin synthase: PC2016_1814, PC2016_2539.
8) Riboflavin <=> FMN. ATP + Riboflavin <=> ADP + FMN (R00549, EC 2.7.1.26). Catalysed by riboflavin kinase / FMN adenylyltransferase: PC2016_2313.
9) FMN <=> FAD. ATP + FMN <=> Diphosphate + FAD (R00161, EC 2.7.7.2). Catalysed by riboflavin kinase / FMN adenylyltransferase: PC2016_2313.

Reaction sequence 5:
1) Chorismate <=> 4-Hydroxybenzoate. 4-Hydroxybenzoate + Pyruvate <=> Chorismate (R01302, EC 4.1.3.40). Catalysed by chorismate lyase: PC2016_2498.
2) 4-Hydroxybenzoate + all-trans-Polyprenyl diphosphate <=> 4-Hydroxy-3-polyprenylbenzoate. all-trans-Polyprenyl diphosphate + 4-Hydroxybenzoate <=> 4-Hydroxy-3-polyprenylbenzoate + Diphosphate (R05000, EC 2.5.1.39). Catalysed by 4-hydroxybenzoate polyprenyltransferase: PC2016_2497.
3) 4-Hydroxy-3-polyprenylbenzoate <=> 2-Polyprenylphenol. 2-Polyprenylphenol + CO2 <=> 4-Hydroxy-3-polyprenylbenzoate (R04985, EC 4.1.1.98). Catalysed by 4-hydroxy-3-polyprenylbenzoate decarboxylase: PC2016_3058; flavin prenyltransferase: PC2016_2485.
4) 2-Polyprenylphenol <=> 2-Polyprenyl-6-hydroxyphenol. 2-Polyprenylphenol + NADPH + H+ + Oxygen <=> 2-Polyprenyl-6-hydroxyphenol + NADP+ + H2O (R08768, EC 1.14.13.240). Catalysed by 2-polyprenylphenol 6-hydroxylase: PC2016_2613.
5) 2-Polyprenyl-6-hydroxyphenol <=> 2-Polyprenyl-6-methoxyphenol. 2-Polyprenyl-6-hydroxyphenol + S-Adenosyl-L-methionine <=> 2-Polyprenyl-6-methoxyphenol + S-Adenosyl-L-homocysteine (R08769, EC 2.1.1.222). Catalysed by 2-polyprenyl-6-hydroxyphenyl methylase / 3-demethylubiquinone-9 3-methyltransferase: PC2016_1485.
6) 2-Polyprenyl-6-methoxyphenol <=> 2-Methoxy-6-all-trans-polyprenyl-1,4-benzoquinol. 2-Polyprenyl-6-methoxyphenol + Oxygen <=> 2-Methoxy-6-all-trans-polyprenyl-1,4-benzoquinol + H2O (R12658, EC 1.14.13.-). Catalysed by 2-octaprenyl-6-methoxyphenol hydroxylase: PC2016_2614.
7) 2-Methoxy-6-all-trans-polyprenyl-1,4-benzoquinol <=> 5-Methoxy-2-methyl-3-(all-trans-polyprenyl)benzene-1,4-diol. S-Adenosyl-L-methionine + 2-Methoxy-6-all-trans-polyprenyl-1,4-benzoquinol <=> S-Adenosyl-L-homocysteine + 5-Methoxy-2-methyl-3-(all-trans-polyprenyl)benzene-1,4-diol (R09737, EC 2.1.1.201). Catalysed by demethylmenaquinone methyltransferase / 2-methoxy-6-polyprenyl-1,4-benzoquinol methylase: PC2016_0094.
8) 5-Methoxy-2-methyl-3-(all-trans-polyprenyl)benzene-1,4-diol <=> 3-Demethylubiquinol. 5-Methoxy-2-methyl-3-(all-trans-polyprenyl)benzene-1,4-diol + Reduced acceptor + Oxygen <=> 3-Demethylubiquinol + Acceptor + H2O (R12067, EC 1.14.99.60). Catalysed by 3-demethoxyubiquinol 3-hydroxylase: PC2016_1066.
9) 3-Demethylubiquinol <=> Ubiquinol. S-Adenosyl-L-methionine + 3-Demethylubiquinol <=> S-Adenosyl-L-homocysteine + Ubiquinol (R12657, EC 2.1.1.64). Catalysed by 2-polyprenyl-6-hydroxyphenyl methylase / 3-demethylubiquinone-9 3-methyltransferase: PC2016_1485.

Reaction sequence 6:
1) L-Glutamyl-tRNA(Glu) <=> (S)-4-Amino-5-oxopentanoate. Reaction R04109 (PC2016_1075), as in step 2 of reaction sequence 3.
2) (S)-4-Amino-5-oxopentanoate <=> 5-Aminolevulinate. Reaction R02272 (PC2016_0845), as in step 3 of reaction sequence 3.
3) 5-Aminolevulinate <=> Porphobilinogen. Reaction R00036 (PC2016_0085), as in step 4 of reaction sequence 3.
4) Porphobilinogen <=> Hydroxymethylbilane. Reaction R00084 (PC2016_3065), as in step 5 of reaction sequence 3.
5) Hydroxymethylbilane <=> Uroporphyrinogen III. Reaction R03165 (PC2016_3064), as in step 6 of reaction sequence 3.
6) Uroporphyrinogen III <=> Precorrin 2. 2 S-Adenosyl-L-methionine + Uroporphyrinogen III <=> 2 S-Adenosyl-L-homocysteine + Precorrin 2 (R03194, EC 2.1.1.107). Catalysed by uroporphyrin-III C-methyltransferase / precorrin-2 dehydrogenase / sirohydrochlorin ferrochelatase: PC2016_2931; uroporphyrin-III C-methyltransferase: PC2016_1825; uroporphyrinogen III methyltransferase / synthase: PC2016_3064.
7) Precorrin 2 <=> Sirohydrochlorin. Precorrin 2 + NAD+ <=> Sirohydrochlorin + NADH + H+ (R03947, EC 1.3.1.76). Catalysed by uroporphyrin-III C-methyltransferase / precorrin-2 dehydrogenase / sirohydrochlorin ferrochelatase: PC2016_2931.
8) Sirohydrochlorin <=> Siroheme. Siroheme + 2 H+ <=> Fe2+ + Sirohydrochlorin (R02864, EC 4.99.1.4). Catalysed by uroporphyrin-III C-methyltransferase / precorrin-2 dehydrogenase / sirohydrochlorin ferrochelatase: PC2016_2931.

Reaction sequence 7:
1) Phosphoenolpyruvate + D-Erythrose 4-phosphate <=> 2-Dehydro-3-deoxy-D-arabino-heptonate 7-phosphate. Phosphoenolpyruvate + D-Erythrose 4-phosphate + H2O <=> 2-Dehydro-3-deoxy-D-arabino-heptonate 7-phosphate + Orthophosphate (R01826, EC 2.5.1.54). Catalysed by 3-deoxy-7-phosphoheptulonate synthase: PC2016_3182.
2) 2-Dehydro-3-deoxy-D-arabino-heptonate 7-phosphate <=> 3-Dehydroquinate. 2-Dehydro-3-deoxy-D-arabino-heptonate 7-phosphate <=> 3-Dehydroquinate + Orthophosphate (R03083, EC 4.2.3.4). Catalysed by 3-dehydroquinate synthase: PC2016_0346.
3) 3-Dehydroquinate <=> 3-Dehydroshikimate. 3-Dehydroquinate <=> 3-Dehydroshikimate + H2O (R03084, EC 4.2.1.10). Catalysed by 3-dehydroquinate dehydratase II: PC2016_2909.
4) 3-Dehydroshikimate <=> Shikimate. Shikimate + NADP+ <=> 3-Dehydroshikimate + NADPH + H+ (R02413, EC 1.1.1.25). Catalysed by shikimate dehydrogenase: PC2016_0031.
5) Shikimate <=> Shikimate 3-phosphate. ATP + Shikimate <=> ADP + Shikimate 3-phosphate (R02412, EC 2.7.1.71). Catalysed by shikimate kinase: PC2016_0345.
6) Shikimate 3-phosphate <=> 5-O-(1-Carboxyvinyl)-3-phosphoshikimate. Phosphoenolpyruvate + Shikimate 3-phosphate <=> Orthophosphate + 5-O-(1-Carboxyvinyl)-3-phosphoshikimate (R03460, EC 2.5.1.19). Catalysed by 3-phosphoshikimate 1-carboxyvinyltransferase: PC2016_1488.
7) 5-O-(1-Carboxyvinyl)-3-phosphoshikimate <=> Chorismate. 5-O-(1-Carboxyvinyl)-3-phosphoshikimate <=> Chorismate + Orthophosphate (R01714, EC 4.2.3.5). Catalysed by chorismate synthase: PC2016_0990.

Reaction sequence 8:
1) Chorismate <=> Anthranilate. Chorismate + Ammonia <=> Anthranilate + Pyruvate + H2O (R00985, EC 4.1.3.27). Catalysed by anthranilate synthase component I: PC2016_1344; anthranilate synthase component II: PC2016_1343, PC2016_2947; anthranilate synthase/phosphoribosyltransferase: PC2016_1342. Alternatively: Chorismate + L-Glutamine <=> Anthranilate + Pyruvate + L-Glutamate (R00986, EC 4.1.3.27). Catalysed by anthranilate synthase component I: PC2016_1344; anthranilate synthase component II: PC2016_1343, PC2016_2947; anthranilate synthase/phosphoribosyltransferase: PC2016_1342.
2) Anthranilate <=> N-(5-Phospho-D-ribosyl)anthranilate. N-(5-Phospho-D-ribosyl)anthranilate + Diphosphate <=> Anthranilate + 5-Phospho-alpha-D-ribose 1-diphosphate (R01073, EC 2.4.2.18). Catalysed by anthranilate synthase/phosphoribosyltransferase: PC2016_1342.
3) N-(5-Phospho-D-ribosyl)anthranilate <=> 1-(2-Carboxyphenylamino)-1-deoxy-D-ribulose 5-phosphate (R03509, EC 5.3.1.24). Catalysed by indole-3-glycerol phosphate synthase / phosphoribosylanthranilate isomerase: PC2016_1341.
4) 1-(2-Carboxyphenylamino)-1-deoxy-D-ribulose 5-phosphate <=> Indoleglycerol phosphate. 1-(2-Carboxyphenylamino)-1-deoxy-D-ribulose 5-phosphate <=> Indoleglycerol phosphate + CO2 + H2O (R03508, EC 4.1.1.48). Catalysed by indole-3-glycerol phosphate synthase / phosphoribosylanthranilate isomerase: PC2016_1341.
5) Indoleglycerol phosphate <=> L-Tryptophan. L-Serine + Indoleglycerol phosphate <=> L-Tryptophan + D-Glyceraldehyde 3-phosphate + H2O (R02722, EC 4.2.1.20). Catalysed by tryptophan synthase alpha chain: PC2016_1339; tryptophan synthase beta chain: PC2016_1340.

Reaction sequence 9:
1) Acetyl-CoA + Oxaloacetate <=> Citrate. Citrate + CoA <=> Acetyl-CoA + H2O + Oxaloacetate (R00351, EC 2.3.3.1, 2.3.3.5). Catalysed by citrate synthase: PC2016_1725; 2-methylcitrate synthase: PC2016_1854.
2) Citrate <=> cis-Aconitate. Citrate <=> cis-Aconitate + H2O (R01325, EC 4.2.1.3). Catalysed by aconitate hydratase 2 / 2-methylisocitrate dehydratase: PC2016_2972; aconitate hydratase A / 2-methylisocitrate dehydratase: PC2016_3000.
3) cis-Aconitate <=> Isocitrate. Isocitrate <=> cis-Aconitate + H2O (R01900, EC 4.2.1.3). Catalysed by aconitate hydratase 2 / 2-methylisocitrate dehydratase: PC2016_2972; aconitate hydratase A / 2-methylisocitrate dehydratase: PC2016_3000.
4) Isocitrate <=> Glyoxylate. Isocitrate <=> Succinate + Glyoxylate (R00479, EC 4.1.3.1). Catalysed by isocitrate/methylisocitrate lyase: PC2016_3814.
5) Acetyl-CoA + Glyoxylate <=> (S)-Malate. (S)-Malate + CoA <=> Acetyl-CoA + H2O + Glyoxylate (R00472, EC 2.3.3.9). Catalysed by malate synthase: PC2016_3815.
6) (S)-Malate <=> Oxaloacetate. (S)-Malate + NAD+ <=> Oxaloacetate + NADH + H+ (R00342, EC 1.1.1.37). Catalysed by malate dehydrogenase: PC2016_2778.

Reaction sequence 10:
1) L-Aspartate <=> 4-Phospho-L-aspartate. ATP + L-Aspartate <=> ADP + 4-Phospho-L-aspartate (R00480, EC 2.7.2.4). Catalysed by aspartate kinase: PC2016_1272, PC2016_2644; bifunctional aspartokinase / homoserine dehydrogenase 1: PC2016_2545; bifunctional aspartokinase / homoserine dehydrogenase 2: PC2016_0338.
2) 4-Phospho-L-aspartate <=> L-Aspartate 4-semialdehyde. L-Aspartate 4-semialdehyde + Orthophosphate + NADP+ <=> 4-Phospho-L-aspartate + NADPH + H+ (R02291, EC 1.2.1.11). Catalysed by aspartate-semialdehyde dehydrogenase: PC2016_2202, PC2016_3211.
3) L-Aspartate 4-semialdehyde <=> L-Homoserine. L-Homoserine + NAD+ <=> L-Aspartate 4-semialdehyde + NADH + H+ (R01773, EC 1.1.1.3). Catalysed by bifunctional aspartokinase / homoserine dehydrogenase 1: PC2016_2545; bifunctional aspartokinase / homoserine dehydrogenase 2: PC2016_0338. Alternatively: L-Homoserine + NADP+ <=> L-Aspartate 4-semialdehyde + NADPH + H+ (R01775, EC 1.1.1.3). Catalysed by bifunctional aspartokinase / homoserine dehydrogenase 1: PC2016_2545; bifunctional aspartokinase / homoserine dehydrogenase 2: PC2016_0338.
4) L-Homoserine <=> O-Phospho-L-homoserine. ATP + L-Homoserine <=> ADP + O-Phospho-L-homoserine (R01771, EC 2.7.1.39). Catalysed by homoserine kinase: PC2016_2544.
5) O-Phospho-L-homoserine <=> L-Threonine. O-Phospho-L-homoserine + H2O <=> L-Threonine + Orthophosphate (R01466, EC 4.2.3.1). Catalysed by threonine synthase: PC2016_2543.

Reaction sequence 11:
1) 3-Methyl-2-oxobutanoic acid + Acetyl-CoA <=> alpha-Isopropylmalate. alpha-Isopropylmalate + CoA <=> Acetyl-CoA + 3-Methyl-2-oxobutanoic acid + H2O (R01213, EC 2.3.3.13). Catalysed by 2-isopropylmalate synthase: PC2016_0130.
2) alpha-Isopropylmalate <=> (2R,3S)-3-Isopropylmalate. alpha-Isopropylmalate <=> 2-Isopropylmaleate + H2O (R03968, EC 4.2.1.33). Catalysed by 3-isopropylmalate/(R)-2-methylmalate dehydratase large subunit: PC2016_0132; 3-isopropylmalate/(R)-2-methylmalate dehydratase small subunit: PC2016_0133. Then: (2R,3S)-3-Isopropylmalate <=> 2-Isopropylmaleate + H2O (R04001, EC 4.2.1.33). Catalysed by 3-isopropylmalate/(R)-2-methylmalate dehydratase large subunit: PC2016_0132; 3-isopropylmalate/(R)-2-methylmalate dehydratase small subunit: PC2016_0133.
3) (2R,3S)-3-Isopropylmalate => 4-Methyl-2-oxopentanoate. (2R,3S)-3-Isopropylmalate + NAD+ <=> (2S)-2-Isopropyl-3-oxosuccinate + NADH + H+ (R04426, EC 1.1.1.85). Catalysed by 3-isopropylmalate dehydrogenase: PC2016_0131. Then: 4-Methyl-2-oxopentanoate + CO2 <=> (2S)-2-Isopropyl-3-oxosuccinate (R01652). Non-enzymatic.

Reaction sequence 12:
1) L-Serine <=> O-Acetyl-L-serine. L-Serine + Acetyl-CoA <=> O-Acetyl-L-serine + CoA (R00586, EC 2.3.1.30). Catalysed by serine O-acetyltransferase: PC2016_0764.
2) O-Acetyl-L-serine + Hydrogen sulfide <=> L-Cysteine. O-Acetyl-L-serine + Hydrogen sulfide <=> L-Cysteine + Acetate (R00897, EC 2.5.1.47). Catalysed by cysteine synthase: PC2016_1989.

Reaction sequence 13 (genes listed for only part of it):
1) D-Glyceraldehyde 3-phosphate + Pyruvate <=> 1-Deoxy-D-xylulose 5-phosphate. Pyruvate + D-Glyceraldehyde 3-phosphate <=> 1-Deoxy-D-xylulose 5-phosphate + CO2 (R05636, EC 2.2.1.7). Catalysed by 1-deoxy-D-xylulose-5-phosphate synthase: PC2016_2531.
2) 1-Deoxy-D-xylulose 5-phosphate <=> 2-C-Methyl-D-erythritol 4-phosphate. 2-C-Methyl-D-erythritol 4-phosphate + NADP+ <=> 1-Deoxy-D-xylulose 5-phosphate + NADPH + H+ (R05688, EC 1.1.1.267). Catalysed by 1-deoxy-D-xylulose-5-phosphate reductoisomerase: PC2016_2150.
3) 2-C-Methyl-D-erythritol 4-phosphate <=> 4-(Cytidine 5'-diphospho)-2-C-methyl-D-erythritol. 2-C-Methyl-D-erythritol 4-phosphate + CTP <=> 4-(Cytidine 5'-diphospho)-2-C-methyl-D-erythritol + Diphosphate (R05633, EC 2.7.7.60). Catalysed by 2-C-methyl-D-erythritol 4-phosphate cytidylyltransferase: PC2016_0799.
4) 4-(Cytidine 5'-diphospho)-2-C-methyl-D-erythritol <=> 2-Phospho-4-(cytidine 5'-diphospho)-2-C-methyl-D-erythritol. 4-(Cytidine 5'-diphospho)-2-C-methyl-D-erythritol + ATP <=> 2-Phospho-4-(cytidine 5'-diphospho)-2-C-methyl-D-erythritol + ADP (R05634, EC 2.7.1.148). Catalysed by 4-diphosphocytidyl-2-C-methyl-D-erythritol kinase: PC2016_1073.
5) 2-Phospho-4-(cytidine 5'-diphospho)-2-C-methyl-D-erythritol <=> 2-C-Methyl-D-erythritol 2,4-cyclodiphosphate. 2-Phospho-4-(cytidine 5'-diphospho)-2-C-methyl-D-erythritol <=> 2-C-Methyl-D-erythritol 2,4-cyclodiphosphate + CMP (R05637, EC 4.6.1.12). Catalysed by 2-C-methyl-D-erythritol 2,4-cyclodiphosphate synthase: PC2016_0800.
6) 2-C-Methyl-D-erythritol 2,4-cyclodiphosphate <=> 1-Hydroxy-2-methyl-2-butenyl 4-diphosphate. 2-C-Methyl-D-erythritol 2,4-cyclodiphosphate + 2 Reduced ferredoxin <=> 1-Hydroxy-2-methyl-2-butenyl 4-diphosphate + H2O + 2 Oxidized ferredoxin (R08689, EC 1.17.7.1). Catalysed by (E)-4-hydroxy-3-methylbut-2-enyl-diphosphate synthase: PC2016_3709. Alternatively: 1-Hydroxy-2-methyl-2-butenyl 4-diphosphate + H2O + Oxidized flavodoxin <=> 2-C-Methyl-D-erythritol 2,4-cyclodiphosphate + Reduced flavodoxin (R10859, EC 1.17.7.3). Catalysed by (E)-4-hydroxy-3-methylbut-2-enyl-diphosphate synthase: PC2016_3709.
7) 1-Hydroxy-2-methyl-2-butenyl 4-diphosphate <=> Isopentenyl diphosphate. 1-Hydroxy-2-methyl-2-butenyl 4-diphosphate + 2 Reduced ferredoxin + 2 H+ <=> Isopentenyl diphosphate + 2 Oxidized ferredoxin + H2O (R05884, EC 1.17.7.4). Catalysed by 4-hydroxy-3-methylbut-2-en-1-yl diphosphate reductase: PC2016_2309.
8) Isopentenyl diphosphate <=> Dimethylallyl diphosphate. Reaction R01123. No gene is listed for this step.

Reaction sequence 14 (genes listed for only part of it):
1) L-Aspartate <=> 4-Phospho-L-aspartate. Reaction R00480 (PC2016_1272, PC2016_2644, PC2016_2545, PC2016_0338), as in step 1 of reaction sequence 10.
2) 4-Phospho-L-aspartate <=> L-Aspartate 4-semialdehyde. Reaction R02291 (PC2016_2202, PC2016_3211), as in step 2 of reaction sequence 10.
3) L-Aspartate 4-semialdehyde <=> (2S,4S)-4-Hydroxy-2,3,4,5-tetrahydrodipicolinate. L-Aspartate 4-semialdehyde + Pyruvate <=> (2S,4S)-4-Hydroxy-2,3,4,5-tetrahydrodipicolinate + H2O (R10147, EC 4.3.3.7). Catalysed by 4-hydroxy-tetrahydrodipicolinate synthase: PC2016_2976, PC2016_3343.
4) (2S,4S)-4-Hydroxy-2,3,4,5-tetrahydrodipicolinate <=> 2,3,4,5-Tetrahydrodipicolinate. 2,3,4,5-Tetrahydrodipicolinate + NAD+ + H2O <=> (2S,4S)-4-Hydroxy-2,3,4,5-tetrahydrodipicolinate + NADH + H+ (R04198, EC 1.17.1.8). Catalysed by 4-hydroxy-tetrahydrodipicolinate reductase: PC2016_1247. Alternatively: 2,3,4,5-Tetrahydrodipicolinate + NADP+ + H2O <=> (2S,4S)-4-Hydroxy-2,3,4,5-tetrahydrodipicolinate + NADPH + H+ (R04199, EC 1.17.1.8). Catalysed by 4-hydroxy-tetrahydrodipicolinate reductase: PC2016_1247.
5) 2,3,4,5-Tetrahydrodipicolinate <=> LL-2,6-Diaminoheptanedioate. Reaction R07613. No gene is listed for this step.
6) LL-2,6-Diaminoheptanedioate <=> meso-2,6-Diaminoheptanedioate (R02735, EC 5.1.1.7). Catalysed by diaminopimelate epimerase: PC2016_3071.
7) meso-2,6-Diaminoheptanedioate <=> L-Lysine. meso-2,6-Diaminoheptanedioate <=> L-Lysine + CO2 (R00451, EC 4.1.1.20). Catalysed by diaminopimelate decarboxylase: PC2016_2978, PC2016_3070.

Reaction sequence 15:
1) L-Valine <=> 3-Methyl-2-oxobutanoic acid. Reaction R01214 (PC2016_1314), as in step 5 of reaction sequence 1.
2) 3-Methyl-2-oxobutanoic acid <=> 2-Dehydropantoate. 5,10-Methylenetetrahydrofolate + 3-Methyl-2-oxobutanoic acid + H2O <=> Tetrahydrofolate + 2-Dehydropantoate (R01226, EC 2.1.2.11). Catalysed by 3-methyl-2-oxobutanoate hydroxymethyltransferase: PC2016_0721.
3) 2-Dehydropantoate <=> (R)-Pantoate. (R)-Pantoate + NADP+ <=> 2-Dehydropantoate + NADPH + H+ (R02472, EC 1.1.1.169). Catalysed by 2-dehydropantoate 2-reductase: PC2016_2460.
4) New starting compound: L-Aspartate <=> beta-Alanine. L-Aspartate <=> beta-Alanine + CO2 (R00489, EC 4.1.1.11). Catalysed by aspartate 1-decarboxylase: PC2016_2480.
5) (R)-Pantoate + beta-Alanine <=> Pantothenate. ATP + (R)-Pantoate + beta-Alanine <=> AMP + Diphosphate + Pantothenate (R02473, EC 6.3.2.1). Catalysed by pantoate--beta-alanine ligase: PC2016_0720.

Reaction sequence 16 (genes listed for only part of it):
1) Ammonia <=> L-Glutamine. ATP + L-Glutamate + Ammonia <=> ADP + Orthophosphate + L-Glutamine (R00253, EC 6.3.1.2). Catalysed by glutamine synthetase: PC2016_2990.
2) L-Glutamine <=> Carbamoyl phosphate. 2 ATP + L-Glutamine + HCO3- + H2O <=> 2 ADP + Orthophosphate + L-Glutamate + Carbamoyl phosphate (R00575, EC 6.3.5.5). Catalysed by carbamoyl-phosphate synthase large subunit: PC2016_1249; carbamoyl-phosphate synthase small subunit: PC2016_1248.
3) Carbamoyl phosphate <=> L-Citrulline. Carbamoyl phosphate + L-Ornithine <=> Orthophosphate + L-Citrulline (R01398, EC 2.1.3.3). Catalysed by ornithine carbamoyltransferase: PC2016_2476.
4) L-Citrulline <=> N-(L-Arginino)succinate. ATP + L-Citrulline + L-Aspartate <=> AMP + Diphosphate + N-(L-Arginino)succinate (R01954, EC 6.3.4.5). Catalysed by argininosuccinate synthase: PC2016_2475.
5) N-(L-Arginino)succinate <=> L-Arginine. N-(L-Arginino)succinate <=> Fumarate + L-Arginine (R01086, EC 4.3.2.1). Catalysed by argininosuccinate lyase / amino-acid N-acetyltransferase: PC2016_2474.
6) L-Arginine <=> CO2 + Ammonia. Reaction R13308. No gene is listed for this step.

Reaction sequence 17 (genes listed for only part of it):
1) D-Glucose 1-phosphate <=> ADP-glucose. ATP + D-Glucose 1-phosphate <=> Diphosphate + ADP-glucose (R00948, EC 2.7.7.27). Catalysed by glucose-1-phosphate adenylyltransferase: PC2016_3314.
2) ADP-glucose <=> Amylose. ADP-glucose + Amylose <=> ADP + Amylose (R02421, EC 2.4.1.21). Catalysed by starch synthase: PC2016_3313.
3) Amylose <=> Starch (R02110, EC 2.4.1.18). Catalysed by 1,4-alpha-glucan branching enzyme: PC2016_3317.
4) Starch <=> Maltodextrin. Starch + n H2O <=> (n+1) Maltodextrin (R11261, EC 3.2.1.68). Catalysed by isoamylase: PC2016_3316.
5) Maltodextrin <=> 1-alpha-D-[(1->4)-alpha-D-Glucosyl](n-1)-alpha-D-glucopyranoside. Reaction R01824. No gene is listed for this step.
6) 1-alpha-D-[(1->4)-alpha-D-Glucosyl](n-1)-alpha-D-glucopyranoside <=> alpha,alpha-Trehalose. Reaction R11256. No gene is listed for this step.

Reaction sequence 18:
1) Chorismate <=> Prephenate (R01715, EC 5.4.99.5). Catalysed by chorismate mutase / prephenate dehydratase: PC2016_2283; chorismate mutase / prephenate dehydrogenase: PC2016_2284.
2) Prephenate <=> Phenylpyruvate. Prephenate <=> Phenylpyruvate + H2O + CO2 (R01373, EC 4.2.1.51). Catalysed by chorismate mutase / prephenate dehydratase: PC2016_2283.
3) Phenylpyruvate <=> L-Phenylalanine. L-Phenylalanine + 2-Oxoglutarate <=> Phenylpyruvate + L-Glutamate (R00694, EC 2.6.1.1, 2.6.1.9). Catalysed by aspartate aminotransferase: PC2016_2277; histidinol-phosphate aminotransferase: PC2016_3251.

Reaction sequence 19 (genes listed for only part of it):
1) Dimethylallyl diphosphate + Isopentenyl diphosphate <=> Geranyl diphosphate. Dimethylallyl diphosphate + Isopentenyl diphosphate <=> Diphosphate + Geranyl diphosphate (R01658, EC 2.5.1.1). Catalysed by farnesyl diphosphate synthase: PC2016_2530.
2) Geranyl diphosphate + Isopentenyl diphosphate <=> trans,trans-Farnesyl diphosphate. Geranyl diphosphate + Isopentenyl diphosphate <=> Diphosphate + trans,trans-Farnesyl diphosphate (R02003, EC 2.5.1.10). Catalysed by farnesyl diphosphate synthase: PC2016_2530.
3) trans,trans-Farnesyl diphosphate + Isopentenyl diphosphate <=> Geranylgeranyl diphosphate. Reaction R02061. No gene is listed for this step.

Reaction sequence 20 (genes listed for only part of it):
1) D-Glucose 1-phosphate <=> dTDP-glucose. dTTP + D-Glucose 1-phosphate <=> Diphosphate + dTDP-glucose (R02328, EC 2.7.7.24). Catalysed by glucose-1-phosphate thymidylyltransferase: PC2016_0417.
2) dTDP-glucose <=> dTDP-4-oxo-6-deoxy-D-glucose. dTDP-glucose <=> dTDP-4-oxo-6-deoxy-D-glucose + H2O (R06513, EC 4.2.1.46). Catalysed by dTDP-glucose 4,6-dehydratase: PC2016_0416.
3) dTDP-4-oxo-6-deoxy-D-glucose <=> dTDP-4-dehydro-beta-L-rhamnose. Reaction R06514. No gene is listed for this step.
4) dTDP-4-dehydro-beta-L-rhamnose <=> dTDP-L-rhamnose. Reaction R02777. No gene is listed for this step.

Further reactions:
  3-Oxo-OPC8-CoA <=> OPC6-CoA. OPC6-CoA + Acetyl-CoA <=> CoA + 3-Oxo-OPC8-CoA (R07891, EC 2.3.1.16). Catalysed by acetyl-CoA acyltransferase: PC2016_0010, PC2016_2252.
  3-Oxo-OPC6-CoA <=> OPC4-CoA. OPC4-CoA + Acetyl-CoA <=> CoA + 3-Oxo-OPC6-CoA (R07895, EC 2.3.1.16). Catalysed by acetyl-CoA acyltransferase: PC2016_0010, PC2016_2252.
  3-Oxo-OPC4-CoA <=> (+)-7-Isojasmonic acid CoA. (+)-7-Isojasmonic acid CoA + Acetyl-CoA <=> CoA + 3-Oxo-OPC4-CoA (R07899, EC 2.3.1.16). Catalysed by acetyl-CoA acyltransferase: PC2016_0010, PC2016_2252.
  Acetyl-CoA <=> Acetoacetyl-CoA. 2 Acetyl-CoA <=> CoA + Acetoacetyl-CoA (R00238, EC 2.3.1.16, 2.3.1.9). Catalysed by acetyl-CoA C-acetyltransferase: PC2016_1521, PC2016_2083; acetyl-CoA acyltransferase: PC2016_0010, PC2016_2252.
  trans-Anhydromevalonate 5-phosphate <=> Isopentenyl phosphate. trans-Anhydromevalonate 5-phosphate <=> Isopentenyl phosphate + CO2 (R12895, EC 4.1.1.126). Catalysed by flavin prenyltransferase: PC2016_2485.
  1,4-Dihydroxy-2-naphthoyl-CoA <=> 1,4-Dihydroxy-2-naphthoate. 1,4-Dihydroxy-2-naphthoyl-CoA + H2O <=> 1,4-Dihydroxy-2-naphthoate + CoA (R07262, EC 3.1.2.28). Catalysed by 1,4-dihydroxy-2-naphthoyl-CoA hydrolase: PC2016_0151.
  2-Phosphoglycolate <=> Glycolate. 2-Phosphoglycolate + H2O <=> Glycolate + Orthophosphate (R01334, EC 3.1.3.18). Catalysed by phosphoglycolate phosphatase: PC2016_0352, PC2016_1891.
  Hydrogen peroxide <=> Oxygen. 2 Hydrogen peroxide <=> Oxygen + 2 H2O (R00009, EC 1.11.1.6). Catalysed by catalase: PC2016_0651, PC2016_3564.
  Glycine <=> L-Serine. 5,10-Methylenetetrahydrofolate + Glycine + H2O <=> Tetrahydrofolate + L-Serine (R00945, EC 2.1.2.1). Catalysed by glycine hydroxymethyltransferase: PC2016_2542.
  Hydroxypyruvate <=> D-Glycerate. D-Glycerate + NAD+ <=> Hydroxypyruvate + NADH + H+ (R01388, EC 1.1.1.29, 1.1.1.81). Catalysed by glycerate dehydrogenase: PC2016_2742; glyoxylate/hydroxypyruvate reductase: PC2016_2321.
  Hydroxypyruvate <=> D-Glycerate. D-Glycerate + NADP+ <=> Hydroxypyruvate + NADPH + H+ (R01392, EC 1.1.1.79, 1.1.1.81). Catalysed by glyoxylate/hydroxypyruvate reductase: PC2016_2321.
  D-Glycerate <=> 3-Phospho-D-glycerate. ATP + D-Glycerate <=> ADP + 3-Phospho-D-glycerate (R01514, EC 2.7.1.31). Catalysed by D-glycerate 3-kinase: PC2016_3361.
  Glycine <=> Ammonia. Glycine + Tetrahydrofolate + NAD+ <=> 5,10-Methylenetetrahydrofolate + Ammonia + CO2 + NADH + H+ (R01221, EC 1.4.1.27). Catalysed by glycine cleavage system P protein (glycine dehydrogenase): PC2016_0620; dihydrolipoyl dehydrogenase: PC2016_2392, PC2016_2785; glycine cleavage system T protein (aminomethyltransferase): PC2016_0618; glycine cleavage system H protein: PC2016_0619.
  Demethylmenaquinol <=> Menaquinol. Demethylmenaquinol + S-Adenosyl-L-methionine <=> Menaquinol + S-Adenosyl-L-homocysteine (R09736, EC 2.1.1.163). Catalysed by demethylmenaquinone methyltransferase / 2-methoxy-6-polyprenyl-1,4-benzoquinol methylase: PC2016_0094.
  L-Galactose <=> L-Galactono-1,4-lactone. L-Galactose + NAD+ <=> L-Galactono-1,4-lactone + NADH + H+ (R07675, EC 1.1.1.122). Catalysed by D-threo-aldose 1-dehydrogenase: PC2016_3874.
  Anthraniloyl-CoA <=> 2-Methylquinolin-4-ol. Anthraniloyl-CoA + 2 Malonyl-CoA <=> 2-Methylquinolin-4-ol + 3 CO2 + 3 CoA (R12049, EC 2.3.1.-). Catalysed by acyl carrier protein: PC2016_1884.
  Indoleglycerol phosphate <=> Indole. Indoleglycerol phosphate <=> Indole + D-Glyceraldehyde 3-phosphate (R02340, EC 4.2.1.20). Catalysed by tryptophan synthase alpha chain: PC2016_1339; tryptophan synthase beta chain: PC2016_1340.
  L-Methionine <=> S-Adenosyl-L-methionine. Orthophosphate + Diphosphate + S-Adenosyl-L-methionine <=> ATP + L-Methionine + H2O (R00177, EC 2.5.1.6). Catalysed by S-adenosylmethionine synthetase: PC2016_0786.
  L-Tryptophan <=> 7-Chloro-L-tryptophan. L-Tryptophan + FADH2 + Cl- + Oxygen + H+ <=> 7-Chloro-L-tryptophan + FAD + 2 H2O (R09570, EC 1.14.19.9). Catalysed by tryptophan 7-halogenase: PC2016_1297, PC2016_1298, PC2016_1401, PC2016_2965.
  L-Arogenate <=> L-Phenylalanine. L-Arogenate <=> L-Phenylalanine + H2O + CO2 (R00691, EC 4.2.1.51). Catalysed by chorismate mutase / prephenate dehydratase: PC2016_2283.
  L-Lysine <=> Cadaverine. L-Lysine <=> Cadaverine + CO2 (R00462, EC 4.1.1.18). Catalysed by lysine decarboxylase: PC2016_3863.
  Cadaverine => N-Hydroxycadaverine. Cadaverine + FADH2 + Oxygen <=> N-Hydroxycadaverine + FAD + H2O (R13598, EC 1.14.13.-). Catalysed by putrescine/cadaverine/1,3-diaminopropane N-hydroxylase: PC2016_3862.
  L-Glutamate + L-Cysteine => gamma-L-Glutamyl-L-cysteine. ATP + L-Glutamate + L-Cysteine <=> ADP + Orthophosphate + gamma-L-Glutamyl-L-cysteine (R00894, EC 6.3.2.2). Catalysed by glutamate---cysteine ligase: PC2016_2293.

Name of this pathway: Biosynthesis of secondary metabolites - Pseudoalteromonas carrageenovora
KEGG pathway pcar01110
Class: Pathway map
